Pentose phosphate pathway in Enterococcus faecalis Fly 2
Subsystem of AGORA2 Enterococcus faecalis Fly 2, a genome-scale metabolic model of Enterococcus faecalis Fly 2, version 2.01. It holds 21 reactions and 17 genes.

1. Deoxyribokinase (DRBK), EC 2.7.1.15
   ATP + 2-deoxy-D-ribose -> 2-deoxy-D-ribose 5-phosphate(2-) + ADP + proton  (cytosol)
   Genes: WOC_RS14645
   Rhea 30874; KEGG R02750; MetaNetX MNXR97781

2. 2-Deoxy-D-ribose-5-phosphate acetaldehyde-lyase (DRPAr), EC 4.1.2.4
   2-deoxy-D-ribose 5-phosphate(2-) <-> Acetaldehyde + Glyceraldehyde 3-phosphate  (cytosol)
   Genes: WOC_RS04125
   MetaNetX MNXR50871

3. Transketolase (TKT1), EC 2.2.1.1
   alpha-D-Ribose 5-phosphate + D-xylulose 5-phosphate(2-) <-> Glyceraldehyde 3-phosphate + Sedoheptulose 7-phosphate  (cytosol)
   Genes: 1169303.3.1324_42.peg
   MetaNetX MNXR104868

4. Transketolase (TKT2), EC 2.2.1.1
   D-Erythrose 4-phosphate + D-xylulose 5-phosphate(2-) <-> D-Fructose 6-phosphate + Glyceraldehyde 3-phosphate  (cytosol)
   Genes: 1169303.3.1324_42.peg
   KEGG R01830; MetaNetX MNXR104869

5. ATPSedoheptulose 7-phosphate 1-phosphotransferase (PFK_3), EC 2.7.1.11
   ATP + Sedoheptulose 7-phosphate -> ADP + proton + Sedoheptulose 1,7-bisphosphate  (cytosol)
   Genes: WOC_RS07450
   MetaNetX MNXR4174

6. Sedoheptulose 1,7-bisphosphate D-glyceraldehyde-3-phosphate-lyase (FBA3), EC 4.1.2.13
   Sedoheptulose 1,7-bisphosphate <-> Dihydroxyacetone phosphate + D-Erythrose 4-phosphate  (cytosol)
   Genes: WOC_RS08185
   MetaNetX MNXR2186

7. 2-Deoxy-D-Ribose 1-Phosphate 1, 5-Phosphomutase Ec:5.4.2.7 (r0570)
   2-Deoxy-D-ribose 1-phosphate <-> 2-deoxy-D-ribose 5-phosphate(2-)  (cytosol)
   Genes: WOC_RS04165
   MetaNetX MNXR4396

8. glucose 6-phosphate dehydrogenase (G6PDH2)
   D-Glucose 6-phosphate + Nicotinamide adenine dinucleotide phosphate -> 6-phospho-D-glucono-1,5-lactone + proton + Nicotinamide adenine dinucleotide phosphate - reduced  (cytosol)
   Genes: WOC_RS07250

9. 6-Phosphogluconolactonase (PGL), EC 3.1.1.31
   6-phospho-D-glucono-1,5-lactone + Water -> 6-Phospho-D-gluconate + proton  (cytosol)
   Genes: 1169303.3.1615_32.peg
   Rhea 12559; KEGG R02035; MetaNetX MNXR102539

10. 6-phosphogluconate dehydratase (EDD), EC 4.2.1.12
   6-Phospho-D-gluconate -> 2-Dehydro-3-deoxy-D-gluconate 6-phosphate + Water  (cytosol)
   MetaNetX MNXR1874

11. 2-dehydro-3-deoxy-phosphogluconate aldolase (EDA), EC 4.1.2.14
   2-Dehydro-3-deoxy-D-gluconate 6-phosphate -> Glyceraldehyde 3-phosphate + Pyruvate  (cytosol)

12. Phosphogluconate Dehydrogenase (GND), EC 1.1.1.351, 1.1.1.44
   6-Phospho-D-gluconate + Nicotinamide adenine dinucleotide phosphate -> Carbon dioxide + Nicotinamide adenine dinucleotide phosphate - reduced + D-ribulose 5-phosphate(2-)  (cytosol)
   Genes: 1169303.3.2422_18.peg or 1169303.3.868_18.peg
   Rhea 10119; KEGG R01528; MetaNetX MNXR100389

13. Ribulose 5-Phosphate 3-Epimerase (RPE), EC 5.1.3.1
   D-ribulose 5-phosphate(2-) <-> D-xylulose 5-phosphate(2-)  (cytosol)
   Genes: WOC_RS09555 or WOC_RS15295
   KEGG R01529; MetaNetX MNXR104083

14. Ribose-5-Phosphate Isomerase (RPI), EC 5.3.1.6
   alpha-D-Ribose 5-phosphate <-> D-ribulose 5-phosphate(2-)  (cytosol)
   Genes: 1169303.3.235_39.peg
   MetaNetX MNXR104084

15. Glucose dehydrogenase (ubiquinone-8 as acceptor) (GLCDe)
   D-glucose [extracellular space] + Water [extracellular space] + Ubiquinone-8 [cytosol] -> D-gluconate [extracellular space] + proton [extracellular space] + Ubiquinol-8 [cytosol]
   MetaNetX MNXR94190

16. gluconokinase (GNK), EC 2.7.1.12
   ATP + D-gluconate -> 6-Phospho-D-gluconate + ADP + proton  (cytosol)
   Genes: WOC_RS15790
   Rhea 19436; KEGG R01737; MetaNetX MNXR100390

17. beta-D-Glucose:NAD+ 1-oxoreductase (GNOX), EC 1.1.1.47
   beta D-glucose + Nicotinamide adenine dinucleotide <-> Gluconolactone + proton + Nicotinamide adenine dinucleotide - reduced  (cytosol)
   Genes: 1169303.3.166_16.peg
   MetaNetX MNXR14840

18. beta-D-Glucose:NADP+ 1-oxoreductase (GNOXy), EC 1.1.1.47
   beta D-glucose + Nicotinamide adenine dinucleotide phosphate <-> Gluconolactone + proton + Nicotinamide adenine dinucleotide phosphate - reduced  (cytosol)
   Genes: 1169303.3.166_16.peg
   MetaNetX MNXR6068

19. Phosphopentomutase (PPM), EC 5.4.2.-, 5.4.2.2, 5.4.2.7
   alpha-D-Ribose 1-phosphate <-> alpha-D-Ribose 5-phosphate  (cytosol)
   Genes: WOC_RS04165
   MetaNetX MNXR103115

20. Phosphoribosylpyrophosphate Synthetase (PRPPS), EC 2.7.6.1
   ATP + alpha-D-Ribose 5-phosphate <-> AMP + proton + 5-Phospho-alpha-D-ribose 1-diphosphate  (cytosol)
   Genes: WOC_RS15510 or WOC_RS11775
   MetaNetX MNXR103215

21. Ribokinase (RBK), EC 2.7.1.15
   ATP + D-ribose -> ADP + proton + alpha-D-Ribose 5-phosphate  (cytosol)
   Genes: WOC_RS14645
   MetaNetX MNXR103431